One subsystem of bsubtilis (hollowjellyfish0405/GEM-Analysis-gapseq-AlphaGEM-Zebrafish), a genome-scale metabolic model of an organism or community that the file does not name: 5 reactions and 13 genes.

1. 3-aminopropanal:NAD+ oxidoreductase, EC 1.2.1.3, 1.1.1.70
   2 H+ + NADH + beta-Alanine ⇌ H2O + NAD + 3-Aminopropanal  (cytosol)
   Genes: sp_O06478_O06478 or sp_O34660_O34660 or sp_P39616_P39616 or sp_P39634_P39634 or sp_P42236_P42236 or sp_P42412_P42412 or sp_P46329_P46329 or sp_P71016_P71016 or sp_P94358_P94358 or sp_P94391_P94391 or sp_P94428_P94428
   KEGG R00904; MetaNetX MNXR95748

2. putrescine:2-oxoglutarate aminotransferase, EC 2.6.1.82
   2-Oxoglutarate + Putrescine → L-Glutamate + 4-Aminobutanal  (cytosol)
   Genes: sp_P36839_P36839 or sp_P38021_P38021
   KEGG R01155; MetaNetX MNXR103337

3. 4-aminobutanal:NAD+ 1-oxidoreductase, EC 1.2.1.3, 1.1.1.70
   H2O + NAD + 4-Aminobutanal → 2 H+ + NADH + GABA  (cytosol)
   Genes: sp_O06478_O06478 or sp_O34660_O34660 or sp_P39616_P39616 or sp_P39634_P39634 or sp_P42236_P42236 or sp_P42412_P42412 or sp_P46329_P46329 or sp_P71016_P71016 or sp_P94358_P94358 or sp_P94391_P94391 or sp_P94428_P94428
   KEGG R02549; MetaNetX MNXR95191

4. rxn05118, EC 2.6.1.82
   4-Aminobutanal ⇌ H2O + 1-Pyrroline  (cytosol)
   Genes: sp_P36839_P36839 or sp_P38021_P38021
   KEGG R07408; MetaNetX MNXR103470

5. 1-pyrroline dehydrogenase, EC 1.2.1.19, 1.5.1.35
   2 H2O + NAD + 1-Pyrroline → 2 H+ + NADH + GABA  (cytosol)
   Genes: sp_O06478_O06478 or sp_O34660_O34660 or sp_P39634_P39634 or sp_P42236_P42236 or sp_P71016_P71016 or sp_P94358_P94358 or sp_P94391_P94391 or sp_P94428_P94428
   MetaNetX MNXR114986

Subsystem: putrescine degradation I